Path2Models BMID000000140636: Reactions with no subsystem (part 1 of 5)
Organism: Bacteroides vulgatus (strain ATCC 8482 / DSM 1447 / NCTC 11154)
677 reactions and 638 genes.

1. Cystathionine L-homocysteine-lyase (deaminating), EC 4.4.1.8
   H2O + cystathionine <=> homocysteine zwitterion + NH4(+) + pyruvate  (intracellular)
   Genes: BVU_RS10460 [BVU_2066] or BVU_RS20945 [BVU_4180]

2. R07641, EC 6.3.4.16, 6.3.5.5
   2 H(+) + carbamoyl phosphate(2-) + 2 ADP + phosphate <=> NH4(+) + 2 ATP + bicarbonate  (intracellular)
   Genes: MetaCyc_GH96_409_MONOMER or MetaCyc_GH96_3988_MONOMER or MetaCyc_GH96_4031_MONOMER

3. biotin-carboxyl-carrier-protein:carbon-dioxide ligase (ADP-forming), EC 6.3.4.14
   ATP + bicarbonate + Holo-[carboxylase] <=> Carboxybiotin-carboxyl-carrier protein + ADP + phosphate  (intracellular)
   Genes: accC [BVU_1463] or accC [BVU_3104]

4. Acetyl-CoA:carbon-dioxide ligase (ADP-forming), EC 6.4.1.2
   acetyl-CoA(4-) + Carboxybiotin-carboxyl-carrier protein <=> malonyl-CoA(5-) + Holo-[carboxylase]  (intracellular)
   Genes: accC [BVU_1463] or accC [BVU_3104]

5. MNXR20175_i, EC 6.3.4.14
   H(+) + a carboxylated-biotinylated [BCCP dimer] + ADP + phosphate <=> ATP + bicarbonate + a biotinylated [BCCP dimer]  (intracellular)

6. MNXR62080_i, EC 6.4.1.3
   H(+) + ADP + phosphate + (S)-methylmalonyl-CoA <=> ATP + bicarbonate + propanoyl-CoA  (intracellular)
   Genes: MetaCyc_GH96_1462_MONOMER or MetaCyc_GH96_2486_MONOMER or MetaCyc_GH96_3094_MONOMER

7. MNXR61852_i, EC 6.4.1.2
   H(+) + ADP + phosphate + malonyl-CoA <=> acetyl-CoA(4-) + ATP + bicarbonate  (intracellular)
   Genes: MetaCyc_GH96_1462_MONOMER or MetaCyc_GH96_2486_MONOMER or MetaCyc_GH96_3094_MONOMER

8. MNXR6776_i, EC 4.1.1.31
   oxaloacetate + phosphate <=> bicarbonate + phosphoenolpyruvate  (intracellular)

9. MNXR62044_i, EC 2.5.1.56
   H2O + N-acetyl-alpha-D-mannosamine + phosphoenolpyruvate <=> phosphate + N-acetylneuraminate  (intracellular)
   Genes: MetaCyc_GH96_4030_MONOMER

10. MNXR61700_i, EC 3.2.1.18
   H2O + a sialyloligosaccharide <=> an oligosaccharide + N-acetylneuraminate  (intracellular)
   Genes: MetaCyc_GH96_613_MONOMER or MetaCyc_GH96_4133_MONOMER

11. MNXR61709_i, EC 3.2.1.44
   an oligosaccharide + a fucose + a fucose sulfate <=> a fucoidan + H2O  (intracellular)
   Genes: MetaCyc_GH96_102_MONOMER or MetaCyc_GH96_534_MONOMER or MetaCyc_GH96_2428_MONOMER

12. MNXR62832_i, EC 3.1.1.53
   H2O + N-acetyl-9-O-acetylneuraminate <=> H(+) + acetate + N-acetylneuraminate  (intracellular)
   Genes: MetaCyc_GH96_4130_MONOMER or MetaCyc_GH96_4131_MONOMER or MetaCyc_GH96_4133_MONOMER

13. MNXR62831_i, EC 3.1.1.53
   H2O + N-acetyl-4-O-acetylneuraminate <=> H(+) + acetate + N-acetylneuraminate  (intracellular)

14. MNXR61854_i, EC 4.1.3.3
   pyruvate + N-acetyl-alpha-D-mannosamine <=> N-acetylneuraminate  (intracellular)
   Genes: MetaCyc_GH96_4107_MONOMER

15. MNXR63849_i, EC 2.7.7.43
   H(+) + diphosphate(3-) + CMP-N-acetyl-beta-neuraminate <=> CTP(3-) + N-acetylneuraminate  (intracellular)
   Genes: MetaCyc_GH96_4029_MONOMER

16. MNXR63932_i, EC 2.7.7.41
   H(+) + a 1,2-diacylglycerol-3-phosphate + CTP(3-) <=> diphosphate(3-) + a CDP-2,3,4-saturated-diacylglycerol  (intracellular)
   Genes: MetaCyc_GH96_1916_MONOMER

17. MNXR24017_i, EC 2.7.7.73
   diphosphate(3-) + a carboxy-adenylated-[ThiS sulfur-carrier protein] <=> a ThiS sulfur-carrier protein + ATP  (intracellular)

18. MNXR24802_i, EC 2.8.1.10
   2-iminoacetate + 1-deoxy-D-xylulose 5-phosphate(2-) + a thiocarboxy-adenylated-[ThiS-Protein] <=> a ThiS sulfur-carrier protein + 2 H2O + (R,Z)- 2-(2-carboxy-4-methylthiazol-5(2H)-ylidene)ethyl phosphate  (intracellular)
   Genes: MetaCyc_GH96_3533_MONOMER

19. MNXR62641_i, EC 2.5.1.3
   2 H(+) + 2-Methyl-4-amino-5-hydroxymethylpyrimidine diphosphate + (R,Z)- 2-(2-carboxy-4-methylthiazol-5(2H)-ylidene)ethyl phosphate <=> diphosphate(3-) + CO(2) + thiamine(1+) monophosphate(2-)  (intracellular)
   Genes: MetaCyc_GH96_3541_MONOMER or MetaCyc_GH96_3532_MONOMER

20. pyruvate:NAD+ 2-oxidoreductase (CoA-acetylating), EC 1.2.1.-, 1.2.1.51, 1.2.4.1, 1.8.1.4, 2.3.1.12
   CoA + pyruvate + NAD(+) <=> NADH(2-) + CO(2) + acetyl-CoA(4-)  (intracellular)
   Genes: lpdA [BVU_1109] or hypD [BVU_1421] or pflB [BVU_2880] or MetaCyc_GH96_1106_MONOMER

21. MNXR19386_i, EC 2.3.1.180
   CoA + CO(2) + an acetoacetyl-[acp] <=> acetyl-CoA(4-) + a malonyl-[acp]  (intracellular)
   Genes: MetaCyc_GH96_1010_MONOMER or MetaCyc_GH96_1016_MONOMER or MetaCyc_GH96_1018_MONOMER or MetaCyc_GH96_1019_MONOMER or MetaCyc_GH96_1047_MONOMER

22. MNXR37931_i
   a cis-Δ3-decenoyl-[acp] + a malonyl-[acp] <=> a 3-oxo-cis-Δ5-dodecenoyl-[acp] + CO(2) + holo-[acyl-carrier protein]  (intracellular)
   Genes: MetaCyc_GH96_1010_MONOMER or MetaCyc_GH96_1016_MONOMER or MetaCyc_GH96_1018_MONOMER or MetaCyc_GH96_1019_MONOMER or MetaCyc_GH96_1047_MONOMER

23. MNXR24130_i, EC 1.1.1.100
   H(+) + a 3-oxo-cis-Δ5-dodecenoyl-[acp] + NADPH <=> a 3R-hydroxy cis Δ5-dodecenoyl-[acp] + NADP(+)  (intracellular)
   Genes: MetaCyc_GH96_383_MONOMER or MetaCyc_GH96_1009_MONOMER

24. MNXR24131_i, EC 4.2.1.59
   a trans-Δ3-cis-Δ5-dodecenoyl-[acp] + H2O <=> a 3R-hydroxy cis Δ5-dodecenoyl-[acp]  (intracellular)

25. MNXR1262_i
   H(+) + cobalt-precorrin-6A + NADPH <=> cobalt-precorrin-6B + NADP(+)  (intracellular)
   Genes: MetaCyc_GH96_3072_MONOMER

26. MNXR17541_i, EC 2.1.1.-
   H(+) + S-adenosyl-L-homocysteine + cobalt-precorrin-7 <=> S-adenosyl-L-methionine + cobalt-precorrin-6B  (intracellular)

27. MNXR9218_i, EC 2.1.1.195
   2 H(+) + S-adenosyl-L-homocysteine + cobalt-precorrin-6A <=> S-adenosyl-L-methionine + cobalt-precorrin-5B  (intracellular)
   Genes: MetaCyc_GH96_3072_MONOMER

28. MNXR9226_i, EC 3.7.1.12
   H2O + cobalt-precorrin-5A <=> H(+) + cobalt-precorrin-5B + acetaldehyde  (intracellular)
   Genes: MetaCyc_GH96_3073_MONOMER

29. MNXR62271_i, EC 1.1.5.5
   ethanol + L-glutamine residue <=> an ubiquinol + acetaldehyde  (intracellular)
   Genes: MetaCyc_GH96_200_MONOMER or MetaCyc_GH96_757_MONOMER

30. MNXR63984_i
   H(+) + an ubiquinol + (S)-1-pyrroline-5-carboxylate <=> L-proline + L-glutamine residue  (intracellular)
   Genes: MetaCyc_GH96_3595_MONOMER

31. MNXR63912_i, EC 1.6.5.3, 1.6.5.9
   H(+) + NADH(2-) + L-glutamine residue <=> an ubiquinol + NAD(+)  (intracellular)
   Genes: MetaCyc_GH96_973_MONOMER or MetaCyc_GH96_1747_MONOMER or MetaCyc_GH96_1748_MONOMER or MetaCyc_GH96_1749_MONOMER or MetaCyc_GH96_1750_MONOMER or MetaCyc_GH96_1751_MONOMER or MetaCyc_GH96_1752_MONOMER or MetaCyc_GH96_1753_MONOMER or MetaCyc_GH96_1754_MONOMER or MetaCyc_GH96_1755_MONOMER or MetaCyc_GH96_1756_MONOMER or MetaCyc_GH96_2489_MONOMER or MetaCyc_GH96_2530_MONOMER

32. MNXR62045_i, EC 1.6.5.3
   5 H(+) + NADH(2-) + L-glutamine residue <=> 4 H(+) + an ubiquinol + NAD(+)  (intracellular)
   Genes: MetaCyc_GH96_395_MONOMER or MetaCyc_GH96_973_MONOMER or MetaCyc_GH96_1747_MONOMER or MetaCyc_GH96_1748_MONOMER or MetaCyc_GH96_1749_MONOMER or MetaCyc_GH96_1750_MONOMER or MetaCyc_GH96_1751_MONOMER or MetaCyc_GH96_1752_MONOMER or MetaCyc_GH96_1753_MONOMER or MetaCyc_GH96_1754_MONOMER or MetaCyc_GH96_1755_MONOMER or MetaCyc_GH96_1756_MONOMER or MetaCyc_GH96_2489_MONOMER or MetaCyc_GH96_2530_MONOMER

33. MNXR61449_i, EC 1.10.2.2
   2 a reduced c-type cytochrome + L-glutamine residue <=> an ubiquinol + 2 ferricytochrome c  (intracellular)

34. MNXR63900_i, EC 1.1.5.3
   L-glutamine residue + sn-glycerol 3-phosphate(2-) <=> an ubiquinol + glycerone phosphate  (intracellular)
   Genes: MetaCyc_GH96_4098_MONOMER

35. MNXR63948_i, EC 1.3.5.2, 1.3.99.11
   (S)-dihydroorotate + L-glutamine residue <=> an ubiquinol + orotate  (intracellular)

36. MNXR63906_i, EC 1.10.3.-
   4 H(+) + 2 H2O + 2 L-glutamine residue <=> 4 H(+) + 2 an ubiquinol + dioxygen  (intracellular)
   Genes: MetaCyc_GH96_2790_MONOMER or MetaCyc_GH96_2791_MONOMER

37. MNXR62587_i, EC 1.10.3.10, 1.10.3.11
   5 H(+) + 2 H2O + 2 L-glutamine residue <=> 5 H(+) + 2 an ubiquinol + dioxygen  (intracellular)
   Genes: MetaCyc_GH96_2790_MONOMER or MetaCyc_GH96_2791_MONOMER

38. MNXR64189_i, EC 1.3.5.1
   succinate(2-) + L-glutamine residue <=> an ubiquinol + fumarate(2-)  (intracellular)
   Genes: MetaCyc_GH96_1237_MONOMER

39. succinate:acceptor oxidoreductase, EC 1.3.99.1
   AH2 + fumarate(2-) <=> succinate(2-) + an oxidized electron acceptor  (intracellular)
   Genes: BVU_RS06265 [BVU_1239] or BVU_RS06270 [BVU_1240] or BVU_RS06275 [BVU_1241] or MetaCyc_GH96_1238_MONOMER

40. MNXR57578_i, EC 4.1.99.19
   2 H(+) + 2-iminoacetate + 5'-deoxyadenosine + L-methionine zwitterion + 4-methylphenol + an oxidized electron acceptor <=> S-adenosyl-L-methionine + AH2 + L-tyrosine zwitterion  (intracellular)
   Genes: MetaCyc_GH96_3537_MONOMER

41. hydrogen:(acceptor) oxidoreductase, EC 1.12.1.2, 1.12.2.1, 1.12.99.6
   AH2 <=> an oxidized electron acceptor + H2  (intracellular)
   Genes: MetaCyc_GH96_346_MONOMER

42. NADH:acceptor oxidoreductase, EC 1.6.99.3, 1.6.99.5
   H(+) + NADH(2-) + an oxidized electron acceptor <=> AH2 + NAD(+)  (intracellular)
   Genes: MetaCyc_GH96_973_MONOMER or MetaCyc_GH96_1747_MONOMER or MetaCyc_GH96_1748_MONOMER or MetaCyc_GH96_1749_MONOMER or MetaCyc_GH96_1750_MONOMER or MetaCyc_GH96_1751_MONOMER or MetaCyc_GH96_1752_MONOMER or MetaCyc_GH96_1753_MONOMER or MetaCyc_GH96_1754_MONOMER or MetaCyc_GH96_1755_MONOMER or MetaCyc_GH96_1756_MONOMER or MetaCyc_GH96_2489_MONOMER or MetaCyc_GH96_2530_MONOMER

43. MNXR63289_i
   H(+) + 2-acetyllactate + an oxidized electron acceptor <=> CO(2) + butane-2,3-dione + AH2  (intracellular)

44. MNXR62055_i, EC 1.14.-.-
   H2O + 3-demethylubiquinol-8 + an oxidized electron acceptor <=> 5-methoxy-2-methyl-3-octaprenylhydroquinone + AH2 + dioxygen  (intracellular)

45. MNXR36762_i, EC 2.1.1.201
   H(+) + 5-methoxy-2-methyl-3-octaprenylhydroquinone + S-adenosyl-L-homocysteine <=> S-adenosyl-L-methionine + 6-methoxy-2-octaprenylhydroquinone  (intracellular)
   Genes: MetaCyc_GH96_2537_MONOMER

46. MNXR36761_i, EC 1.14.13.-
   H2O + NADP(+) + 6-methoxy-2-octaprenylhydroquinone <=> H(+) + 2-methoxy-6-(all-trans-octaprenyl)phenol + dioxygen + NADPH  (intracellular)

47. MNXR22261_i, EC 1.4.3.19
   H(+) + 2-iminoacetate + hydrogen peroxide <=> glycine + dioxygen  (intracellular)

48. MNXR36124_i, EC 3.4.11.2
   S-alkyl-L-cysteine + glycine <=> a [Cys-Gly]-S-conjugate + H2O  (intracellular)
   Genes: MetaCyc_GH96_1271_MONOMER

49. MNXR63160_i, EC 3.4.11.2
   H2O + 4-hydroxy-2-nonenal-[Cys-Gly] conjugate <=> glycine + 4-hydroxy-2-nonenal-[L-Cys] conjugate  (intracellular)

50. MNXR20389_i, EC 1.4.4.2
   glycine + a [glycine-cleavage complex H protein] N6-lipoyl-L-lysine <=> a [glycine-cleavage complex H protein] N6-aminomethyldihydrolipoyl-L-lysine + CO(2)  (intracellular)
   Genes: MetaCyc_GH96_3011_MONOMER

51. MNXR20390_i, EC 2.1.2.10
   a [glycine-cleavage complex H protein] N6-aminomethyldihydrolipoyl-L-lysine + (6S)-5,6,7,8-tetrahydrofolate <=> a [glycine-cleavage complex H protein] N6-dihydrolipoyl-L-lysine + NH4(+) + (6R)-5,10-methylenetetrahydrofolate  (intracellular)
   Genes: MetaCyc_GH96_3818_MONOMER

52. MNXR23378_i, EC 1.8.1.4
   H(+) + NADH(2-) + a [glycine-cleavage complex H protein] N6-lipoyl-L-lysine <=> a [glycine-cleavage complex H protein] N6-dihydrolipoyl-L-lysine + NAD(+)  (intracellular)
   Genes: MetaCyc_GH96_1106_MONOMER

53. 2-Oxoglutarate dehydrogenase complex, EC 1.2.1.52, 1.2.4.2, 1.8.1.4, 2.3.1.61
   CoA + 2-oxoglutarate + NAD(+) <=> NADH(2-) + CO(2) + succinyl-CoA(5-)  (intracellular)
   Genes: BVU_RS04960 [BVU_0978] or BVU_RS04965 [BVU_0979] or BVU_RS04995 [BVU_0985] or BVU_RS05000 [BVU_0986] or lpdA [BVU_1109] or BVU_RS11625 [BVU_2310] or BVU_RS11630 [BVU_2311] or BVU_RS11635 [BVU_2313] or BVU_RS11640 [BVU_2314]

54. 2-oxoglutarate:[dihydrolipoyllysine-residue succinyltransferase]-lipoyllysine 2-oxidoreductase (decarboxylating, acceptor-succinylating), EC 1.2.4.2
   2 H(+) + 2-oxoglutarate + Enzyme N6-(lipoyl)lysine <=> CO(2) + [Dihydrolipoyllysine-residue succinyltransferase] S-succinyldihydrolipoyllysine  (intracellular)
   Genes: BVU_RS04960 [BVU_0978] or BVU_RS04965 [BVU_0979] or BVU_RS04995 [BVU_0985] or BVU_RS05000 [BVU_0986] or lpdA [BVU_1109] or BVU_RS11625 [BVU_2310] or BVU_RS11630 [BVU_2311] or BVU_RS11635 [BVU_2313] or BVU_RS11640 [BVU_2314]

55. RXN-13158.c, EC 1.1.1.85
   NAD(+) + (2R,3S)-3-isopropylmalate(2-) <=> NADH(2-) + CO(2) + 4-methyl-2-oxopentanoate  (intracellular)
   Genes: leuB [BVU_2008] or MetaCyc_GH96_2005_MONOMER

56. MNXR62640_i, EC 2.5.1.3
   2 H(+) + 2-Methyl-4-amino-5-hydroxymethylpyrimidine diphosphate + 2-(2-carboxy-4-methylthiazol-5-yl)ethyl phosphate <=> diphosphate(3-) + CO(2) + thiamine(1+) monophosphate(2-)  (intracellular)
   Genes: MetaCyc_GH96_3541_MONOMER or MetaCyc_GH96_3532_MONOMER

57. MNXR22038_i
   H(+) + a reduced hydrogenase 3 + CO(2) <=> an oxidized hydrogenase 3 + formate  (intracellular)

58. MNXR62576_i
   2 H(+) + a reduced hydrogenase 3 <=> an oxidized hydrogenase 3 + H2  (intracellular)
   Genes: MetaCyc_GH96_346_MONOMER

59. MNXR63898_i, EC 1.12.99.6
   2 H(+) + H2 + a menaquinone <=> 2 H(+) + a menaquinol  (intracellular)
   Genes: MetaCyc_GH96_346_MONOMER

60. MNXR63934_i, EC 1.3.5.3
   protoporphyrinogen(2-) + 3 a menaquinone <=> 3 a menaquinol + Protoporphyrin  (intracellular)

61. MNXR52452_i, EC 1.1.5.4
   a menaquinol + oxaloacetate <=> a menaquinone + (S)-malate  (intracellular)

62. MNXR52112_i, EC 1.3.5.4
   succinate(2-) + a menaquinone <=> a menaquinol + fumarate(2-)  (intracellular)
   Genes: MetaCyc_GH96_1110_MONOMER

63. MNXR22505_i, EC 4.3.2.1
   L-canavanine + fumarate(2-) <=> canavaninosuccinate  (intracellular)
   Genes: MetaCyc_GH96_856_MONOMER

64. MNXR20784_i, EC 6.3.4.5
   H(+) + canavaninosuccinate + diphosphate(3-) + AMP <=> O-ureidohomoserine + ATP + L-aspartate(1-)  (intracellular)
   Genes: MetaCyc_GH96_590_MONOMER

65. MNXR23556_i, EC 2.1.3.-
   carbamoyl phosphate(2-) + L-canaline <=> O-ureidohomoserine + phosphate  (intracellular)
   Genes: MetaCyc_GH96_550_MONOMER

66. MNXR37177_i, EC 1.1.5.4
   a quinone + (S)-malate <=> a quinol + oxaloacetate  (intracellular)
   Genes: MetaCyc_GH96_256_MONOMER or MetaCyc_GH96_461_MONOMER

67. citrate oxaloacetate-lyase (forming acetate from the pro-S carboxymethyl group of citrate), EC 4.1.3.6
   citrate <=> acetate + oxaloacetate  (intracellular)
   Genes: BVU_RS09940 [BVU_1961]

68. O3-acetyl-L-serine:thiosulfate 2-amino-2-carboxyethyltransferase (reducing, L-cysteine-forming), EC 2.5.1.47, 2.5.1.49, 4.2.99.8
   H(+) + thioredoxin + trioxidosulfanidosulfate(1-) + O-acetyl-L-serine zwitterion <=> thioredoxin disulfide + acetate + L-cysteine zwitterion + HSO(3)(-)  (intracellular)
   Genes: cysK [BVU_0402] or BVU_RS03900 [BVU_0770] or BVU_RS13630 [BVU_2710]

69. MNXR61934_i, EC 3.1.1.6
   H2O + 13-[O(2')-β-D-glucopyranosyl-β-D-glucopyranosyloxy]docosanoate O(6'')-acetate <=> H(+) + acetate + 13-[O(2')-β-D-glucopyranosyl-β-D-glucopyranosyloxy]docosanoate  (intracellular)
   Genes: MetaCyc_GH96_2480_MONOMER

70. RXN-13889
   a sophorosyloxyfatty acid 6',6''-diacetate: + H2O <=> a sophorosyloxyfatty acid O(6'')-acetate: + acetate + H(+)  (intracellular)
   Genes: MetaCyc_GH96_2480_MONOMER

71. MNXR61935_i, EC 3.1.1.6
   H2O + 13-sophorosyloxydocosanoate 6',6''-diacetate <=> H(+) + acetate + 13-[O(2')-β-D-glucopyranosyl-β-D-glucopyranosyloxy]docosanoate O(6'')-acetate  (intracellular)

72. RXN-13890
   a sophorosyloxyfatty acid O(6'')-acetate: + H2O <=> a sophorosyloxyfatty acid: + acetate + H(+)  (intracellular)
   Genes: MetaCyc_GH96_2480_MONOMER

73. Acetic-ester acetylhydrolase, EC 3.1.1.6
   H2O + acetyl ester <=> H(+) + acetate + a primary alcohol  (intracellular)
   Genes: MetaCyc_GH96_2480_MONOMER

74. alpha-L-fucoside fucohydrolase, EC 3.2.1.51
   H2O + alpha-L-fucoside <=> L-fucose + a primary alcohol  (intracellular)
   Genes: MetaCyc_GH96_102_MONOMER or MetaCyc_GH96_534_MONOMER or MetaCyc_GH96_2428_MONOMER

75. MNXR62107_i, EC 1.8.1.-
   H2O + NAD(+) + a primary alcohol <=> H(+) + NADH(2-) + alkyl hydroperoxide  (intracellular)
   Genes: MetaCyc_GH96_844_MONOMER or MetaCyc_GH96_845_MONOMER

76. MNXR63926_i, EC 1.11.1.15
   thioredoxin + alkyl hydroperoxide <=> thioredoxin disulfide + H2O + a primary alcohol  (intracellular)
   Genes: MetaCyc_GH96_3934_MONOMER

77. alcohol:azurin oxidoreductase, EC 1.1.9.1
   a primary alcohol + an oxidized azurin <=> aldehyde + a reduced azurin  (intracellular)
   Genes: MetaCyc_GH96_200_MONOMER or MetaCyc_GH96_757_MONOMER

78. aldehyde:NADP+ oxidoreductase, EC 1.2.1.4, 1.2.1.5
   H2O + aldehyde + NADP(+) <=> 2 H(+) + NADPH + fatty acid anion  (intracellular)
   Genes: MetaCyc_GH96_1786_MONOMER

79. MNXR63417_i, EC 3.1.2.14
   H2O + acyl-[acyl-carrier protein] <=> fatty acid anion + holo-[acyl-carrier protein]  (intracellular)
   Genes: MetaCyc_GH96_2552_MONOMER

80. Monocarboxylic acid amide amidohydrolase, EC 3.5.1.4
   H2O + monocarboxylic acid amide <=> H(+) + NH4(+) + fatty acid anion  (intracellular)
   Genes: MetaCyc_GH96_758_MONOMER or MetaCyc_GH96_2590_MONOMER

81. MNXR63351_i
   2 H(+) + H2O + dioxygen + 4-Imidazolone-5-propanoate <=> NH4(+) + formate + 4-oxoglutaramate  (intracellular)

82. GTP 7,8-8,9-dihydrolase, EC 3.5.4.16
   H2O + GTP <=> H(+) + formate + 7,8-dihydroneopterin 3'-triphosphate(4-)  (intracellular)
   Genes: MetaCyc_GH96_463_MONOMER

83. Formyl-L-methionyl peptide amidohydrolase, EC 3.5.1.88
   H2O + formyl-L-methionyl peptide <=> H(+) + formate + methionyl peptide  (intracellular)
   Genes: MetaCyc_GH96_4051_MONOMER

84. MNXR22864_i
   H2O + formyl-isoglutamine <=> formate + L-isoglutamine  (intracellular)

85. MNXR57577_i, EC 4.1.99.17
   3 H(+) + 5'-deoxyadenosine + formate + L-methionine zwitterion + 4-amino-2-methyl-5-phosphonatomethylpyrimidine(2-) + carbon monoxide <=> S-adenosyl-L-methionine + 5-amino-1-(5-phosphonato-D-ribosyl)imidazol-3-ium  (intracellular)
   Genes: MetaCyc_GH96_3534_MONOMER

86. MNXR37815_i, EC 2.1.1.151
   H(+) + S-adenosyl-L-homocysteine + cobalt-precorrin-3 <=> S-adenosyl-L-methionine + cobalt-precorrin-2  (intracellular)

87. MNXR63613_i, EC 4.99.1.3
   4 H(+) + cobalt-precorrin-2 <=> precorrin-2(7-) + Co(2+)  (intracellular)
   Genes: MetaCyc_GH96_3099_MONOMER

88. MNXR4115_i, EC 2.1.1.130
   H(+) + precorrin-3A(7-) + S-adenosyl-L-homocysteine <=> S-adenosyl-L-methionine + precorrin-2(7-)  (intracellular)
   Genes: MetaCyc_GH96_3068_MONOMER

89. MNXR6043_i, EC 2.1.1.107
   S-adenosyl-L-homocysteine + precorrin-2(7-) <=> S-adenosyl-L-methionine + precorrin-1(8-)  (intracellular)
   Genes: MetaCyc_GH96_3073_MONOMER

90. S-adenosyl-L-methionine:uroporphyrinogen-III C-methyltransferase, EC 2.1.1.107
   H(+) + S-adenosyl-L-homocysteine + precorrin-1(8-) <=> S-adenosyl-L-methionine + uroporphyrinogen III(8-)  (intracellular)
   Genes: MetaCyc_GH96_3073_MONOMER

91. MNXR710_i, EC 2.1.1.163
   H(+) + S-adenosyl-L-homocysteine + menaquinol-8 <=> S-adenosyl-L-methionine + 2-demethylmenaquinol-8  (intracellular)
   Genes: MetaCyc_GH96_2537_MONOMER

92. MNXR55224_i, EC 2.5.1.74
   H(+) + 1,4-dihydroxy-2-naphthoate + all-trans-Octaprenyl diphosphate <=> diphosphate(3-) + CO(2) + 2-demethylmenaquinol-8  (intracellular)
   Genes: MetaCyc_GH96_1637_MONOMER

93. MNXR63788_i, EC 2.3.1.41
   H(+) + a palmitoyl-[acp] + malonyl-CoA <=> a 3-oxo-stearoyl-[acp] + CoA + CO(2)  (intracellular)
   Genes: MetaCyc_GH96_451_MONOMER

94. MNXR23932_i, EC 1.1.1.100
   H(+) + a 3-oxo-stearoyl-[acp] + NADPH <=> a (R)-3-hydroxystearoyl-[acp] + NADP(+)  (intracellular)
   Genes: MetaCyc_GH96_383_MONOMER or MetaCyc_GH96_1009_MONOMER

95. MNXR23933_i, EC 4.2.1.59
   a trans-octadec-2-enoyl-[acp] + H2O <=> a (R)-3-hydroxystearoyl-[acp]  (intracellular)

96. hydrogen:NADP+ oxidoreductase, EC 1.12.1.2, 1.12.1.3
   H(+) + NADPH <=> NADP(+) + H2  (intracellular)
   Genes: MetaCyc_GH96_346_MONOMER

97. hydrogen:ferredoxin oxidoreductase, EC 1.12.7.2, 1.12.99.-
   2 H(+) + reduced ferredoxin <=> oxidized ferredoxin + H2  (intracellular)
   Genes: MetaCyc_GH96_346_MONOMER

98. hydrogen:NAD+, ferredoxin oxidoreductase, EC 1.12.1.4
   5 H(+) + NADH(2-) + 2 reduced ferredoxin <=> 2 oxidized ferredoxin + NAD(+) + 2 H2  (intracellular)
   Genes: MetaCyc_GH96_346_MONOMER

99. MNXR61480_i, EC 1.2.7.3
   CO(2) + 2 reduced ferredoxin + succinyl-CoA <=> CoA + 2 oxidized ferredoxin + 2-oxoglutarate  (intracellular)
   Genes: MetaCyc_GH96_976_MONOMER or MetaCyc_GH96_977_MONOMER or MetaCyc_GH96_983_MONOMER or MetaCyc_GH96_984_MONOMER

100. MNXR19607_i, EC 1.2.4.2
   2 H(+) + a [2-oxoglutarate dehydrogenase E2 protein] N6-lipoyl-L-lysine + 2-oxoglutarate <=> a [2-oxoglutarate dehydrogenase E2 protein] N6-S-succinyldihydrolipoyl-L-lysine + CO(2)  (intracellular)
   Genes: MetaCyc_GH96_2413_MONOMER

101. MNXR63852_i, EC 2.3.1.61
   H(+) + a [2-oxoglutarate dehydrogenase E2 protein] N6-dihydrolipoyl-L-lysine + succinyl-CoA <=> CoA + a [2-oxoglutarate dehydrogenase E2 protein] N6-S-succinyldihydrolipoyl-L-lysine  (intracellular)

102. MNXR37413_i, EC 2.3.1.41
   a 3-oxo-pimelyl-[acp] methyl ester + CO(2) + holo-[acyl-carrier protein] <=> a glutaryl-[acp] methyl ester + a malonyl-[acp]  (intracellular)
   Genes: MetaCyc_GH96_451_MONOMER

103. MNXR21508_i, EC 1.3.1.10
   H(+) + an enoylglutaryl-[acp] methyl ester + NADPH <=> a glutaryl-[acp] methyl ester + NADP(+)  (intracellular)

104. MNXR20718_i, EC 1.-.-.-
   an oxidized nitroaromatic compound + NADPH <=> a reduced nitroaromatic compound + NADP(+)  (intracellular)
   Genes: MetaCyc_GH96_973_MONOMER or MetaCyc_GH96_2489_MONOMER or MetaCyc_GH96_2530_MONOMER

105. MNXR64079_i, EC 1.1.1.100
   H(+) + a cis,cis-delta17,29-3-oxo-C48:2-[acp] + NADPH <=> a cis,cis-delta17,29-3-hydroxyC48:2-[acp] + NADP(+)  (intracellular)
   Genes: MetaCyc_GH96_383_MONOMER or MetaCyc_GH96_1009_MONOMER

106. MNXR64035_i, EC 1.1.1.100
   H(+) + a cis-delta9-3-oxo-C28:1-[acp] + NADPH <=> a cis-delta9-3-hydroxyC28:1-[acp] + NADP(+)  (intracellular)
   Genes: MetaCyc_GH96_383_MONOMER or MetaCyc_GH96_1009_MONOMER

107. MNXR64021_i, EC 1.1.1.100
   H(+) + a cis-delta11-3-oxo-C30:1-[acp] + NADPH <=> a cis-delta11-3-hydroxyC30:1-[acp] + NADP(+)  (intracellular)
   Genes: MetaCyc_GH96_383_MONOMER or MetaCyc_GH96_1009_MONOMER

108. MNXR64043_i, EC 1.1.1.100
   H(+) + a cis-delta21-3-oxo-C40:1-[acp] + NADPH <=> a cis-delta21-3-hydroxyC40:1-[acp] + NADP(+)  (intracellular)
   Genes: MetaCyc_GH96_383_MONOMER or MetaCyc_GH96_1009_MONOMER

109. MNXR64012_i, EC 1.1.1.100
   H(+) + a cis-delta19-3-oxo-C38:1-[acp] + NADPH <=> a cis-delta19-3-hydroxyC38:1-[acp] + NADP(+)  (intracellular)
   Genes: MetaCyc_GH96_383_MONOMER or MetaCyc_GH96_1009_MONOMER

110. MNXR64031_i, EC 1.1.1.100
   H(+) + a cis,cis-delta13,25-3-oxo-C44:2-[acp] + NADPH <=> a cis,cis-delta13,25-3-hydroxyC44:2-[acp] + NADP(+)  (intracellular)
   Genes: MetaCyc_GH96_383_MONOMER or MetaCyc_GH96_1009_MONOMER

111. MNXR23892_i, EC 1.1.1.100
   H(+) + a 3-oxo-cis-vaccenoyl-[acp] + NADPH <=> a (R)-3-hydroxy-cis-vaccenoyl-[acp] + NADP(+)  (intracellular)
   Genes: MetaCyc_GH96_383_MONOMER or MetaCyc_GH96_1009_MONOMER

112. MNXR23893_i, EC 4.2.1.59
   a (R)-3-hydroxy-cis-vaccenoyl-[acp] <=> a cis-vaccen-2-enoyl-[acp] + H2O  (intracellular)

113. MNXR23894_i
   H(+) + a cis-vaccen-2-enoyl-[acp] + NADPH <=> a cis-vaccenoyl-[acp] + NADP(+)  (intracellular)

114. MNXR37890_i, EC 3.1.2.14
   H(+) + cis-vaccenate + holo-[acyl-carrier protein] <=> a cis-vaccenoyl-[acp] + H2O  (intracellular)

115. MNXR20965_i, EC 1.1.1.100
   H(+) + a 3-oxo-cis-Δ7-tetradecenoyl-[acp] + NADPH <=> a 3R-hydroxy cis Δ7-tetradecenoyl-[acp] + NADP(+)  (intracellular)
   Genes: MetaCyc_GH96_383_MONOMER or MetaCyc_GH96_1009_MONOMER

116. MNXR20966_i, EC 4.2.1.59
   a 3R-hydroxy cis Δ7-tetradecenoyl-[acp] <=> a trans-Δ3-cis-Δ7-tetradecenoyl-[acp] + H2O  (intracellular)

117. MNXR20967_i, EC 1.3.1.10
   H(+) + a trans-Δ3-cis-Δ7-tetradecenoyl-[acp] + NADPH <=> a cis-Δ7-tetradecenoyl-[acp] + NADP(+)  (intracellular)

118. MNXR37316_i, EC 2.3.1.41
   a 3-oxo-cis-Δ9-hexadecenoyl-[acp] + CO(2) + holo-[acyl-carrier protein] <=> a cis-Δ7-tetradecenoyl-[acp] + a malonyl-[acp]  (intracellular)

119. MNXR64084_i, EC 2.3.1.41
   a cis-delta15-C34:1-[acp] + a malonyl-[acp] <=> a cis-delta17-3-oxo-C36:1-[acp] + CO(2) + holo-[acyl-carrier protein]  (intracellular)
   Genes: MetaCyc_GH96_451_MONOMER

120. MNXR64086_i, EC 1.1.1.100
   H(+) + a cis-delta17-3-oxo-C36:1-[acp] + NADPH <=> a cis-delta17-3-hydroxyC36:1-[acp] + NADP(+)  (intracellular)
   Genes: MetaCyc_GH96_383_MONOMER or MetaCyc_GH96_1009_MONOMER

121. MNXR64085_i, EC 1.1.1.100
   H(+) + a cis,cis-delta11,29-3-oxo-C48:2-[acp] + NADPH <=> a cis,cis-delta11,29-3-hydroxy C48:2-[acp] + NADP(+)  (intracellular)
   Genes: MetaCyc_GH96_383_MONOMER or MetaCyc_GH96_1009_MONOMER

122. MNXR64074_i, EC 1.1.1.100
   H(+) + a cis,cis-delta21,39-3-oxo-C58:2-[acp] + NADPH <=> a cis,cis-delta21,39-3-hydroxyC58:2-[acp] + NADP(+)  (intracellular)
   Genes: MetaCyc_GH96_383_MONOMER or MetaCyc_GH96_1009_MONOMER

123. MNXR64040_i, EC 1.1.1.100
   H(+) + a cis,cis-delta7,19-3-oxo-C38:2-[acp] + NADPH <=> a cis,cis-delta7,19-3-hydroxyC38:2-[acp] + NADP(+)  (intracellular)
   Genes: MetaCyc_GH96_383_MONOMER or MetaCyc_GH96_1009_MONOMER

124. MNXR21510_i, EC 1.1.1.100
   H(+) + a 3-oxo-pimelyl-[acp] methyl ester + NADPH <=> a 3R-hydroxypimelyl-[acp] methyl ester + NADP(+)  (intracellular)
   Genes: MetaCyc_GH96_383_MONOMER or MetaCyc_GH96_1009_MONOMER

125. MNXR21511_i, EC 4.2.1.59
   a 3R-hydroxypimelyl-[acp] methyl ester <=> an enoylpimelyl-[acp] methyl ester + H2O  (intracellular)

126. MNXR21512_i, EC 1.3.1.10
   H(+) + an enoylpimelyl-[acp] methyl ester + NADPH <=> a pimelyl-[acp] methyl ester + NADP(+)  (intracellular)

127. MNXR21513_i, EC 3.1.1.85
   H(+) + a pimelyl-[acp] + methanol <=> a pimelyl-[acp] methyl ester + H2O  (intracellular)

128. MNXR3146_i, EC 1.1.1.86
   H(+) + (S)-2-hydroxy-2-ethyl-3-oxobutanoate + NADPH <=> (2R,3R)-2,3-dihydroxy-3-methylpentanoate + NADP(+)  (intracellular)
   Genes: MetaCyc_GH96_2553_MONOMER

129. MNXR64091_i, EC 1.1.1.100
   H(+) + a cis,cis-delta19,31-3-oxo-C50:2-[acp] + NADPH <=> a cis,cis-delta19,31-3-hydroxyC50:2-[acp] + NADP(+)  (intracellular)
   Genes: MetaCyc_GH96_383_MONOMER or MetaCyc_GH96_1009_MONOMER

130. RXN-14014
   (4S)-4-hydroxy-2,3,4,5-tetrahydro-(2S)-dipicolinate + NADPH + H(+) <=> (S)-2,3,4,5-tetrahydrodipicolinate(2-) + NADP(+) + H2O  (intracellular)
   Genes: MetaCyc_GH96_1254_MONOMER

131. MNXR24442_i, EC 1.1.1.100
   NADPH + a 3-oxo-behenoyl-[acp] <=> NADP(+) + a (R)-3-hydroxybehenoyl-[acp]  (intracellular)
   Genes: MetaCyc_GH96_383_MONOMER or MetaCyc_GH96_1009_MONOMER

132. MNXR24505_i, EC 4.2.1.-
   H2O + a trans-docos-2-enoyl-[acp] <=> a (R)-3-hydroxybehenoyl-[acp]  (intracellular)

133. MNXR64024_i, EC 1.1.1.100
   H(+) + a cis,cis-delta5,23-3-oxo-C42:2-[acp] + NADPH <=> a cis,cis-delta5,23-3-hydroxyC42:2-[acp] + NADP(+)  (intracellular)
   Genes: MetaCyc_GH96_383_MONOMER or MetaCyc_GH96_1009_MONOMER

134. MNXR64017_i, EC 1.1.1.100
   H(+) + a cis,cis-delta15,33-3-oxo-C52:2-[acp] + NADPH <=> a cis,cis-delta15,33-3-hydroxy C52:2-[acp] + NADP(+)  (intracellular)
   Genes: MetaCyc_GH96_383_MONOMER or MetaCyc_GH96_1009_MONOMER

135. MNXR64080_i, EC 1.1.1.100
   H(+) + a cis-delta5-3-oxo-C24:1-[acp] + NADPH <=> a cis-delta5-3-hydroxyC24:1-[acp] + NADP(+)  (intracellular)
   Genes: MetaCyc_GH96_383_MONOMER or MetaCyc_GH96_1009_MONOMER

136. MNXR64056_i, EC 1.1.1.100
   H(+) + a cis,cis-delta7,25-3-oxo-C44:2-[acp] + NADPH <=> a cis,cis-delta7,25-3-hydroxyC44:2-[acp] + NADP(+)  (intracellular)
   Genes: MetaCyc_GH96_383_MONOMER or MetaCyc_GH96_1009_MONOMER

137. MNXR20969_i, EC 1.1.1.100
   H(+) + a 3-oxo-cis-Δ9-hexadecenoyl-[acp] + NADPH <=> a 3R-hydroxy cis Δ9-hexadecenoyl-[acp] + NADP(+)  (intracellular)
   Genes: MetaCyc_GH96_383_MONOMER or MetaCyc_GH96_1009_MONOMER